One subsystem of 1382925.3 (emmamglass/reconstructor), a genome-scale metabolic model of Helicobacter pylori oki673: 3 reactions and 3 genes.
The model file names no subsystems; reactions are grouped by the subsystem or pathway that their identifiers have in BiGG, VMH, KEGG or MetaCyc, so a group may be only a fragment of its pathway.
The model names genes by KEGG entries, such as hpyg:HPOKI673_02795. These are probably homologs, not this organism's own genes.

1. Glutamate Racemase, EC 5.1.1.3
   L-Glutamate <=> D-Glutamate  (cytosol)
   Genes: hpyg:HPOKI673_02795

2. UDP-N-acetylmuramoyl-L-alanine:D-glutamate ligase(ADP-forming), EC 6.3.2.9
   UDP-N-acetylmuramoyl-L-alanine + ATP + D-Glutamate => UDP-N-acetylmuramoyl-L-alanyl-D-glutamate + ADP + Phosphate + H+  (cytosol)
   Genes: hpye:HPOKI154_02690

3. UDP-N-acetylmuramate:L-alanine ligase (ADP-forming), EC 6.3.2.8
   UDP-MurNAc + ATP + L-Alanine => ADP + Phosphate + H+ + UDP-N-acetylmuramoyl-L-alanine  (cytosol)
   Genes: hpyg:HPOKI673_03170

Subsystem: D-Glutamine and D-glutamate metabolism